# Fluorobenzoate degradation - Sulfolobus acidocaldarius N8
KEGG pathway sacn00364
Organism: Sulfolobus acidocaldarius N8 (Prokaryotes > Archaea > Thermoproteota > Sulfolobus)
The steps and any description are KEGG's general ones. This genome's genes are matched to them by orthology.
Only part of this genome's gene assignments is listed here.
Class: Metabolism > Xenobiotics biodegradation and metabolism

Reactions:
  2-Bromomaleylacetate => 2-Maleylacetate. 2-Bromomaleylacetate + NADH + H+ <=> 2-Maleylacetate + NAD+ + Bromide (R07781, EC 1.3.1.32). Catalysed by maleylacetate reductase: SacN8_05285.
  5-Fluoromuconolactone => 2-Maleylacetate. 5-Fluoromuconolactone + H2O <=> 2-Maleylacetate + Hydrofluoric acid (R08120, EC 3.1.1.45). Catalysed by carboxymethylenebutenolidase: SacN8_08350.
  4-Fluoromuconolactone => 2-Maleylacetate. 4-Fluoromuconolactone + H2O <=> 2-Maleylacetate + Hydrofluoric acid (R08121, EC 3.1.1.45). Catalysed by carboxymethylenebutenolidase: SacN8_08350.
